Transport, periplasmatic in Enterobacter nov ERR2221249 (part 1 of 2)
Subsystem of AGORA2 Enterobacter nov ERR2221249, a genome-scale metabolic model of Enterobacter nov ERR2221249, version 2.01. It holds 392 reactions.

reaction | equation | compartment | EC | gene rule | PMID
12PPD_Stex: (S)-propane-1,2-diol diffusion extracellular to periplasm | (S)-propane-1,2-diol [extracellular space] <=> (S)-propane-1,2-diol [periplasm] | several | - | - | -
12PPDtpp: S-Propane-1,2-diol facilitated transport, periplasmatic | (S)-propane-1,2-diol [periplasm] <=> (S)-propane-1,2-diol [cytosol] | several | - | - | -
15DAPtex: 1,5-Diaminopentane diffusion extracellular to periplasm | 1,5-Diaminopentane [extracellular space] <=> 1,5-Diaminopentane [periplasm] | several | - | - | -
CADVtpp: Lysine/Cadaverine antiporter, periplasmatic | 1,5-Diaminopentane [cytosol] + H+ [periplasm] + L-lysine [periplasm] <=> 1,5-Diaminopentane [periplasm] + H+ [cytosol] + L-lysine [cytosol] | several | - | - | -
LYSt2rpp: L-lysine reversible transport via proton symport, periplasmatic | H+ [periplasm] + L-lysine [periplasm] <=> H+ [cytosol] + L-lysine [cytosol] | several | - | - | -
LYSt3pp: L-lysine transport out via proton antiport (cytoplasm to extracellular), periplasmatic | H+ [periplasm] + L-lysine [cytosol] => H+ [cytosol] + L-lysine [periplasm] | several | - | - | -
LYS_Ltex: L-lysine diffusion extracellular to periplasm | L-lysine [extracellular space] <=> L-lysine [periplasm] | several | - | - | -
LYSabcpp: L-lysine transport via ABC system, periplasmatic | ATP [cytosol] + H2O [cytosol] + L-lysine [periplasm] => ADP [cytosol] + H+ [cytosol] + L-lysine [cytosol] + phosphate [cytosol] | several | 3.6.3.21 | - | -
15DAPtpp: 1,5-Diaminopentane (cadaverine) export, periplasmatic | 1,5-Diaminopentane [cytosol] => 1,5-Diaminopentane [periplasm] | several | - | - | -
26DAP_Mtex: meso-2,6-Diaminoheptanedioate diffusion extracellular to periplasm | meso-2,6-Diaminoheptanedioate [extracellular space] <=> meso-2,6-Diaminoheptanedioate [periplasm] | several | - | - | -
26DAPt2rpp: meso-2,6-Diaminoheptanedioate transport via proton symport, reversible, periplasmatic | meso-2,6-Diaminoheptanedioate [periplasm] + H+ [periplasm] <=> meso-2,6-Diaminoheptanedioate [cytosol] + H+ [cytosol] | several | - | - | -
2HYOXPLACtex: 2-Hydroxyphenylacetate diffusion extracellular to periplasm | 2-Hydroxyphenylacetate [extracellular space] <=> 2-Hydroxyphenylacetate [periplasm] | several | - | - | -
2HYOXPLACt2rpp: 2-Hydroxyphenylacetate transport in via proton symport reversible, periplasmatic | 2-Hydroxyphenylacetate [periplasm] + H+ [periplasm] <=> 2-Hydroxyphenylacetate [cytosol] + H+ [cytosol] | several | - | - | -
34DHPHAtex: (3,4-dihydroxyphenyl)acetate diffusion extracellular to periplasm | (3,4-dihydroxyphenyl)acetate [extracellular space] <=> (3,4-dihydroxyphenyl)acetate [periplasm] | several | - | - | -
34DHPHAt2rpp: (3,4-dihydroxyphenyl)acetate transport in via proton symport reversible, periplasmatic | (3,4-dihydroxyphenyl)acetate [periplasm] + H+ [periplasm] <=> (3,4-dihydroxyphenyl)acetate [cytosol] + H+ [cytosol] | several | - | - | -
3HPHACtex: 3-Hydroxyphenylacetate diffusion extracellular to periplasm | 3-Hydroxyphenylacetate [extracellular space] <=> 3-Hydroxyphenylacetate [periplasm] | several | - | - | -
33HPHACt2rpp: 3-Hydroxyphenylacetate transport in via proton symport reversible, periplasmatic | 3-Hydroxyphenylacetate [periplasm] + H+ [periplasm] <=> 3-Hydroxyphenylacetate [cytosol] + H+ [cytosol] | several | - | - | -
ACALDtex: acetaldehyde diffusion extracellular to periplasm | Acetaldehyde [extracellular space] <=> Acetaldehyde [periplasm] | several | - | - | -
ACALDtpp: Acetaldehyde Reversible Transport, periplasmatic | Acetaldehyde [periplasm] <=> Acetaldehyde [cytosol] | several | - | - | -
ACGAMtex: N-acetyl-D-glucosamine diffusion extracellular to periplasm | N-acetyl-D-glucosamine [extracellular space] <=> N-acetyl-D-glucosamine [periplasm] | several | - | - | -
ACGAptspp: N-Acetyl-D-glucosamine transport via PEP:Pyr PTS, periplasmatic | N-acetyl-D-glucosamine [periplasm] + Phosphoenolpyruvate [cytosol] => N-acetyl-D-glucosamine 6-phosphate(2-) [cytosol] + Pyruvate [cytosol] | several | - | - | -
ACTN_Rtex: (R)-Acetoin diffusion extracellular to periplasm | (R)-Acetoin [extracellular space] <=> (R)-Acetoin [periplasm] | several | - | - | -
ACTNdiffpp: R acetoin diffusion, periplasmatic | (R)-Acetoin [periplasm] <=> (R)-Acetoin [cytosol] | several | - | - | -
ACtex: acetate diffusion extracellular to periplasm | Acetate [extracellular space] <=> Acetate [periplasm] | several | - | - | -
ACtrpp: acetate transporter, periplasmatic | Acetate [periplasm] <=> Acetate [cytosol] | several | - | - | -
ADNtex: Adenosine diffusion extracellular to periplasm | Adenosine [extracellular space] <=> Adenosine [periplasm] | several | - | - | -
ADNCNT3tcpp: Adenosine Transport Cnt3, periplasmatic | Adenosine [periplasm] + H+ [periplasm] <=> Adenosine [cytosol] + H+ [cytosol] | several | - | - | -
ADOCBLtex: Adenosylcobalamin diffusion extracellular to periplasm | Adenosylcobalamin [extracellular space] <=> Adenosylcobalamin [periplasm] | several | - | - | -
ADOCBLabcpp: Adenosylcobalamin transport via ABC system, periplasmatic | Adenosylcobalamin [periplasm] + ATP [cytosol] + H2O [cytosol] => Adenosylcobalamin [cytosol] + ADP [cytosol] + H+ [cytosol] + phosphate [cytosol] | several | - | - | -
AKGtex: 2-Oxoglutarate diffusion extracellular to periplasm | 2-Oxoglutarate [extracellular space] <=> 2-Oxoglutarate [periplasm] | several | - | - | -
AKGt2rpp: 2-oxoglutarate reversible transport via symport, periplasmatic | 2-Oxoglutarate [periplasm] + H+ [periplasm] <=> 2-Oxoglutarate [cytosol] + H+ [cytosol] | several | - | - | -
ALAASPtex: L-alanyl-L-aspartate diffusion extracellular to periplasm | L-alanyl-L-aspartate [extracellular space] <=> L-alanyl-L-aspartate [periplasm] | several | - | - | -
ALAASPabcpp: L-alanyl-L-aspartate transport via ABC system, periplasmatic | L-alanyl-L-aspartate [periplasm] + ATP [cytosol] + H2O [cytosol] => ADP [cytosol] + L-alanyl-L-aspartate [cytosol] + H+ [cytosol] + phosphate [cytosol] | several | - | - | -
ALAGLNtex: L-alanyl-L-glutamine diffusion extracellular to periplasm | L-alanyl-L-glutamine [extracellular space] <=> L-alanyl-L-glutamine [periplasm] | several | - | - | -
ALAGLNabcpp: L-alanyl-L-glutamine transport via ABC system, periplasmatic | L-alanyl-L-glutamine [periplasm] + ATP [cytosol] + H2O [cytosol] => ADP [cytosol] + L-alanyl-L-glutamine [cytosol] + H+ [cytosol] + phosphate [cytosol] | several | - | - | -
ALAGLUtex: L-alanyl-L-glutamate diffusion extracellular to periplasm | L-alanyl-L-glutamate [extracellular space] <=> L-alanyl-L-glutamate [periplasm] | several | - | - | -
ALAGLUabcpp: L-alanyl-L-glutamate transport via ABC system, periplasmatic | L-alanyl-L-glutamate [periplasm] + ATP [cytosol] + H2O [cytosol] => ADP [cytosol] + L-alanyl-L-glutamate [cytosol] + H+ [cytosol] + phosphate [cytosol] | several | - | - | -
ALAGLYtex: L-alanylglycine diffusion extracellular to periplasm | L-alanylglycine [extracellular space] <=> L-alanylglycine [periplasm] | several | - | - | -
ALAGLYabcpp: L-alanylglycine transport via ABC system, periplasmatic | L-alanylglycine [periplasm] + ATP [cytosol] + H2O [cytosol] => ADP [cytosol] + L-alanylglycine [cytosol] + H+ [cytosol] + phosphate [cytosol] | several | - | - | -
ALAHIStex: L-alanyl-L-histidine diffusion extracellular to periplasm | L-alanyl-L-histidine [extracellular space] <=> L-alanyl-L-histidine [periplasm] | several | - | - | -
ALAHISabcpp: L-alanyl-L-histidine transport via ABC system, periplasmatic | L-alanyl-L-histidine [periplasm] + ATP [cytosol] + H2O [cytosol] => ADP [cytosol] + L-alanyl-L-histidine [cytosol] + H+ [cytosol] + phosphate [cytosol] | several | - | - | -
ALALEUtex: L-alanyl-L-leucine diffusion extracellular to periplasm | L-alanyl-L-leucine [extracellular space] <=> L-alanyl-L-leucine [periplasm] | several | - | - | -
ALALEUabcpp: L-alanyl-L-leucine transport via ABC system, periplasmatic | L-alanyl-L-leucine [periplasm] + ATP [cytosol] + H2O [cytosol] => ADP [cytosol] + L-alanyl-L-leucine [cytosol] + H+ [cytosol] + phosphate [cytosol] | several | - | - | -
ALATHRtex: L-alanyl-L-threonine diffusion extracellular to periplasm | L-alanyl-L-threonine [extracellular space] <=> L-alanyl-L-threonine [periplasm] | several | - | - | -
ALATHRabcpp: L-alanyl-L-threonine transport via ABC system, periplasmatic | L-alanyl-L-threonine [periplasm] + ATP [cytosol] + H2O [cytosol] => ADP [cytosol] + L-alanyl-L-threonine [cytosol] + H+ [cytosol] + phosphate [cytosol] | several | - | - | -
ALA_Dtex: D-alanine diffusion extracellular to periplasm | D-alanine [extracellular space] <=> D-alanine [periplasm] | several | - | - | -
DALAt2rpp: D-Alanine Transport via Proton Symport, periplasmatic | D-alanine [periplasm] + H+ [periplasm] <=> D-alanine [cytosol] + H+ [cytosol] | several | - | - | -
ALA_Ltex: L-alanine diffusion extracellular to periplasm | L-alanine [extracellular space] <=> L-alanine [periplasm] | several | - | - | -
ALAt2rpp: L-Alanine Reversible Transport via Proton Symport, periplasmatic | L-alanine [periplasm] + H+ [periplasm] <=> L-alanine [cytosol] + H+ [cytosol] | several | - | - | -
ALLTNtex: Allantoin diffusion extracellular to periplasm | Allantoin [extracellular space] <=> Allantoin [periplasm] | several | - | - | -
ALLTNt2rpp: Allatoin transport in via proton symport, periplasmatic | Allantoin [periplasm] + H+ [periplasm] <=> Allantoin [cytosol] + H+ [cytosol] | several | - | - | -
ARAB_Ltex: L-arabinose diffusion extracellular to periplasm | L-arabinose [extracellular space] <=> L-arabinose [periplasm] | several | - | - | -
ARBabcpp: L-arabinose transport via ABC system, periplasmatic | L-arabinose [periplasm] + ATP [cytosol] + H2O [cytosol] => ADP [cytosol] + L-arabinose [cytosol] + H+ [cytosol] + phosphate [cytosol] | several | 3.6.3.17 | - | -
ARBt2rpp: L-arabinose transport via proton symport, periplasmatic | L-arabinose [periplasm] + H+ [periplasm] <=> L-arabinose [cytosol] + H+ [cytosol] | several | - | - | -
ARBTtex: Arbutin diffusion extracellular to periplasm | Arbutin [extracellular space] <=> Arbutin [periplasm] | several | - | - | -
ARBTptspp: arbutin transport via PEP:Pyr PTS, periplasmatic | Arbutin [periplasm] + Phosphoenolpyruvate [cytosol] => Arbutin 6-phosphate [cytosol] + Pyruvate [cytosol] | several | - | - | -
ARG_Ltex: L-arginine diffusion extracellular to periplasm | L-arginine [extracellular space] <=> L-arginine [periplasm] | several | - | - | -
ARGabcpp: L-arginine transport via ABC system, periplasmatic | L-arginine [periplasm] + ATP [cytosol] + H2O [cytosol] => ADP [cytosol] + L-arginine [cytosol] + H+ [cytosol] + phosphate [cytosol] | several | 3.6.3.21 | - | -
r1667pp: Y+Lat2 Utilized Transport, periplasmatic | L-arginine [periplasm] + Ornithine [cytosol] <=> L-arginine [cytosol] + Ornithine [periplasm] | several | - | - | -
ORNabcpp: ornithine transport via ABC system, periplasmatic | ATP [cytosol] + H2O [cytosol] + Ornithine [periplasm] => ADP [cytosol] + H+ [cytosol] + Ornithine [cytosol] + phosphate [cytosol] | several | 3.6.3.21 | - | -
ORNtex: Ornithine diffusion extracellular to periplasm | Ornithine [extracellular space] <=> Ornithine [periplasm] | several | - | - | -
ASO3tex: arsenite diffusion extracellular to periplasm | arsenite [extracellular space] <=> arsenite [periplasm] | several | - | - | -
ASO3tpp: arsenite transport via diffusion, periplasmatic | arsenite [periplasm] <=> arsenite [cytosol] | several | - | - | -
ASO4tex: arsenate diffusion extracellular to periplasm | arsenate [extracellular space] <=> arsenate [periplasm] | several | - | - | -
ASO4tpp: Arsenate transport via permease, periplasmatic | arsenate [periplasm] <=> arsenate [cytosol] | several | - | - | -
ASP_Ltex: L-aspartate diffusion extracellular to periplasm | L-aspartate [extracellular space] <=> L-aspartate [periplasm] | several | - | - | -
ASPabcpp: L-aspartate transport via ABC system, periplasmatic | L-aspartate [periplasm] + ATP [cytosol] + H2O [cytosol] => ADP [cytosol] + L-aspartate [cytosol] + H+ [cytosol] + phosphate [cytosol] | several | 3.6.3.21 | - | -
ASPt2_2ipp: Aspartate transport via proton symport (2 H) irreversible, periplasmatic | L-aspartate [periplasm] + 2 H+ [periplasm] => L-aspartate [cytosol] + 2 H+ [cytosol] | several | - | - | -
ASPt2_3pp: L-asparate transport via proton symport (3 H), periplasmatic | L-aspartate [periplasm] + 3 H+ [periplasm] => L-aspartate [cytosol] + 3 H+ [cytosol] | several | - | - | -
ASPt2pp: L-aspartate transport in via proton symport, periplasmatic | L-aspartate [periplasm] + H+ [periplasm] => L-aspartate [cytosol] + H+ [cytosol] | several | - | - | -
BTD_RRtex: R 2 3 Butanediol diffusion extracellular to periplasm | R R 2 3 Butanediol [extracellular space] <=> R R 2 3 Butanediol [periplasm] | several | - | - | -
BTDt1_RRpp: R R butanediol transport inout via diffusion reversible, periplasmatic | R R 2 3 Butanediol [cytosol] <=> R R 2 3 Butanediol [periplasm] | several | - | - | -
BUTSO3tex: butanesulfonate diffusion extracellular to periplasm | butanesulfonate [extracellular space] <=> butanesulfonate [periplasm] | several | - | - | -
BUTSO3abcpp: butanesulfonate transport via ABC system, periplasmatic | ATP [cytosol] + butanesulfonate [periplasm] + H2O [cytosol] => ADP [cytosol] + butanesulfonate [cytosol] + H+ [cytosol] + phosphate [cytosol] | several | - | - | -
CA2tex: calcium(2+) diffusion extracellular to periplasm | calcium(2+) [extracellular space] <=> calcium(2+) [periplasm] | several | 3.6.3.8 | - | -
CAt4ipp: Calcium transport via proton antiport, irreversible, periplasmatic | calcium(2+) [periplasm] + H+ [cytosol] => calcium(2+) [cytosol] + H+ [periplasm] | several | - | - | -
CBL1tex: Cob(I)alamin diffusion extracellular to periplasm | Cob(I)alamin [extracellular space] <=> Cob(I)alamin [periplasm] | several | - | - | -
CBL1abcpp: Cob(1)alamin transport via ABC system, periplasmatic | ATP [cytosol] + Cob(I)alamin [periplasm] + H2O [cytosol] => ADP [cytosol] + Cob(I)alamin [cytosol] + H+ [cytosol] + phosphate [cytosol] | several | 3.6.3.33 | - | -
CBL2tex: Cob(II)alamin diffusion extracellular to periplasm | Cob(II)alamin [extracellular space] <=> Cob(II)alamin [periplasm] | several | - | - | -
CBL2abcpp: Cob(II)alamin transport via ABC system, periplasmatic | ATP [cytosol] + Cob(II)alamin [periplasm] + H2O [cytosol] => ADP [cytosol] + Cob(II)alamin [cytosol] + H+ [cytosol] + phosphate [cytosol] | several | - | - | -
CD2abc1pp: cadmium transport out via ABC system, periplasmatic | ATP [cytosol] + Cadmium [cytosol] + H2O [cytosol] => ADP [cytosol] + Cadmium [periplasm] + H+ [cytosol] + phosphate [cytosol] | several | - | - | -
CD2t6rpp: cadmium transport out via antiport, reversible, periplasmatic | Cadmium [cytosol] + H+ [periplasm] + potassium [periplasm] <=> Cadmium [periplasm] + H+ [cytosol] + potassium [cytosol] | several | - | - | -
CD2tex: Cadmium diffusion extracellular to periplasm | Cadmium [extracellular space] <=> Cadmium [periplasm] | several | - | - | -
Kt1rpp: potassium transport via uniport reversible (facilitated diffusion), periplasmatic | potassium [periplasm] <=> potassium [cytosol] | several | - | - | -
Kt3pp: potassium proton antiporter irreversible, periplasmatic | H+ [periplasm] + potassium [cytosol] => H+ [cytosol] + potassium [periplasm] | several | - | - | -
Ktex: potassium diffusion extracellular to periplasm | potassium [extracellular space] <=> potassium [periplasm] | several | - | - | -
ZN2t4pp: ZN2t4, periplasmatic | H+ [periplasm] + potassium [periplasm] + Zinc [cytosol] <=> H+ [cytosol] + potassium [cytosol] + Zinc [periplasm] | several | - | - | -
ZN2tex: Zinc diffusion extracellular to periplasm | Zinc [extracellular space] <=> Zinc [periplasm] | several | - | - | -
ZNabcpp: zinc transport via ABC system, periplasmatic | ATP [cytosol] + H2O [cytosol] + Zinc [periplasm] => ADP [cytosol] + H+ [cytosol] + phosphate [cytosol] + Zinc [cytosol] | several | 3.6.3.5 | - | -
CELLBtex: cellobiose diffusion extracellular to periplasm | cellobiose [extracellular space] <=> cellobiose [periplasm] | several | - | - | -
CELBptspp: cellobiose transport via PEPPyr PTS, periplasmatic | cellobiose [periplasm] + Phosphoenolpyruvate [cytosol] => 6-Phospho-beta-D-glucosyl-(1,4)-D-glucose [cytosol] + Pyruvate [cytosol] | several | - | - | -
CGLYtex: L-cysteinylglycine diffusion extracellular to periplasm | L-cysteinylglycine [extracellular space] <=> L-cysteinylglycine [periplasm] | several | - | - | -
CGLYabcpp: L-cysteinylglycine transport via ABC system, periplasmatic | ATP [cytosol] + L-cysteinylglycine [periplasm] + H2O [cytosol] => ADP [cytosol] + L-cysteinylglycine [cytosol] + H+ [cytosol] + phosphate [cytosol] | several | - | - | -
CHOLtex: Choline diffusion extracellular to periplasm | Choline [extracellular space] <=> Choline [periplasm] | several | - | - | -
CHLt2rpp: choline transport via proton symport, reversible, periplasmatic | Choline [periplasm] + H+ [periplasm] <=> Choline [cytosol] + H+ [cytosol] | several | - | - | -
CITtex: Citrate diffusion extracellular to periplasm | Citrate [extracellular space] <=> Citrate [periplasm] | several | - | - | -
FEDCabcpp: iron (III) dicitrate transport via ABC system, periplasmatic | ATP [cytosol] + 2 Citrate [periplasm] + Fe3+ [periplasm] + H2O [cytosol] => ADP [cytosol] + 2 Citrate [cytosol] + Fe3+ [cytosol] + H+ [cytosol] + phosphate [cytosol] | several | - | - | -
CLtex: Chloride diffusion extracellular to periplasm | Chloride [extracellular space] <=> Chloride [periplasm] | several | - | - | -
r2137pp: Major Facilitator(MFS) TCDB:2.A.1.14.6, periplasmatic | Chloride [periplasm] <=> Chloride [cytosol] | several | - | - | -
CO2tex: carbon dioxide diffusion extracellular to periplasm | CO2 [extracellular space] <=> CO2 [periplasm] | several | - | - | -
CO2tpp: CO2 Transporter via Diffusion, periplasmatic | CO2 [periplasm] <=> CO2 [cytosol] | several | - | - | -
COBALT2tex: Co2+ diffusion extracellular to periplasm | Co2+ [extracellular space] <=> Co2+ [periplasm] | several | - | - | -
COBALTt5pp: cobalt transport in/out via permease (no H+), periplasmatic | Co2+ [cytosol] <=> Co2+ [periplasm] | several | - | - | -
CSNtex: cytosine diffusion extracellular to periplasm | cytosine [extracellular space] <=> cytosine [periplasm] | several | - | - | -
CSNt2pp: cytosine transport in via proton symport, periplasmatic | cytosine [periplasm] + H+ [periplasm] => cytosine [cytosol] + H+ [cytosol] | several | - | - | -
CU2tex: Cu2+ diffusion extracellular to periplasm | Cu2+ [extracellular space] <=> Cu2+ [periplasm] | several | - | - | -
Cuabcpp: Copper transport via ABC system, periplasmatic | ATP [cytosol] + Cu2+ [periplasm] + H2O [cytosol] => ADP [cytosol] + Cu2+ [cytosol] + H+ [cytosol] + phosphate [cytosol] | several | - | - | -
Cut1pp: Copper export via ATPase, periplasmatic | ATP [cytosol] + Cu2+ [cytosol] + H2O [cytosol] => ADP [cytosol] + Cu2+ [periplasm] + H+ [cytosol] + phosphate [cytosol] | several | - | - | -
CYTDtex: Cytidine diffusion extracellular to periplasm | Cytidine [extracellular space] <=> Cytidine [periplasm] | several | - | - | -
CYTDt2rpp: Cytidine Transport in via Proton Symport, Reversible, periplasmatic | Cytidine [periplasm] + H+ [periplasm] <=> Cytidine [cytosol] + H+ [cytosol] | several | - | - | -
DACTt3pp: diacetyl transport out via proton antiport, periplasmatic | Diacetyl [cytosol] + H+ [periplasm] => Diacetyl [periplasm] + H+ [cytosol] | several | - | - | -
DIACTtex: Diacetyl diffusion extracellular to periplasm | Diacetyl [extracellular space] <=> Diacetyl [periplasm] | several | - | - | -
DAD_2tex: 2-deoxyadenosine diffusion extracellular to periplasm | 2-deoxyadenosine [extracellular space] <=> 2-deoxyadenosine [periplasm] | several | - | - | -
DADNt2rpp: deoxyadenosine transport in via proton symport reversible, periplasmatic | 2-deoxyadenosine [periplasm] + H+ [periplasm] <=> 2-deoxyadenosine [cytosol] + H+ [cytosol] | several | - | - | -
DCYTtex: Deoxycytidine diffusion extracellular to periplasm | Deoxycytidine [extracellular space] <=> Deoxycytidine [periplasm] | several | - | - | -
DCYTt2rpp: deoxycytidine transport in via proton symport reversible, periplasmatic | Deoxycytidine [periplasm] + H+ [periplasm] <=> Deoxycytidine [cytosol] + H+ [cytosol] | several | - | - | -
DGSNtex: Deoxyguanosine diffusion extracellular to periplasm | Deoxyguanosine [extracellular space] <=> Deoxyguanosine [periplasm] | several | - | - | -
DGSNt2pp: deoxyguanosine transport in via proton symport, periplasmatic | Deoxyguanosine [periplasm] + H+ [periplasm] => Deoxyguanosine [cytosol] + H+ [cytosol] | several | - | - | -
DHCINNMtex: 2,3-dihydroxicinnamic acid diffusion extracellular to periplasm | 2,3-dihydroxicinnamic acid [extracellular space] <=> 2,3-dihydroxicinnamic acid [periplasm] | several | - | - | -
DHCINNMt2rpp: 2,3-dihydroxicinnamic acid transport in via proton symport reversible, periplasmatic | 2,3-dihydroxicinnamic acid [periplasm] + H+ [periplasm] <=> 2,3-dihydroxicinnamic acid [cytosol] + H+ [cytosol] | several | - | - | -
DHPPPNtex: 3-(2,3-Dihydroxyphenyl)propanoate diffusion extracellular to periplasm | 3-(2,3-Dihydroxyphenyl)propanoate [extracellular space] <=> 3-(2,3-Dihydroxyphenyl)propanoate [periplasm] | several | - | - | -
DHPPPNt2rpp: 3-(2,3-Dihydroxyphenyl)propanoate transport in via proton symport reversible, periplasmatic | 3-(2,3-Dihydroxyphenyl)propanoate [periplasm] + H+ [periplasm] <=> 3-(2,3-Dihydroxyphenyl)propanoate [cytosol] + H+ [cytosol] | several | - | - | -
DINtex: Deoxyinosine diffusion extracellular to periplasm | Deoxyinosine [extracellular space] <=> Deoxyinosine [periplasm] | several | - | - | -
DINSt2pp: deoxyinosine transport in via proton symport, periplasmatic | Deoxyinosine [periplasm] + H+ [periplasm] => Deoxyinosine [cytosol] + H+ [cytosol] | several | - | - | -
DRIBtex: 2-deoxy-D-ribose diffusion extracellular to periplasm | 2-deoxy-D-ribose [extracellular space] <=> 2-deoxy-D-ribose [periplasm] | several | - | - | -
DRIBabcpp: Deoxyribose transport via ABC system, periplasmatic | ATP [cytosol] + 2-deoxy-D-ribose [periplasm] + H2O [cytosol] => ADP [cytosol] + 2-deoxy-D-ribose [cytosol] + H+ [cytosol] + phosphate [cytosol] | several | - | - | -
DURItex: Deoxyuridine diffusion extracellular to periplasm | Deoxyuridine [extracellular space] <=> Deoxyuridine [periplasm] | several | - | - | -
DURIt2pp: deoxyuridine transport in via proton symport, periplasmatic | Deoxyuridine [periplasm] + H+ [periplasm] => Deoxyuridine [cytosol] + H+ [cytosol] | several | - | - | -
ETHAtex: etha[c] diffusion extracellular to periplasm | Ethanolamine [extracellular space] <=> Ethanolamine [periplasm] | several | - | - | -
ETHAt2pp: Ethanolamine transport in via proton symport, periplasmatic | Ethanolamine [periplasm] + H+ [periplasm] => Ethanolamine [cytosol] + H+ [cytosol] | several | - | - | -
ETHSO3tex: ethanesulfonate diffusion extracellular to periplasm | ethanesulfonate [extracellular space] <=> ethanesulfonate [periplasm] | several | - | - | -
ETHSO3abcpp: ethanesulfonate transport via ABC system, periplasmatic | ATP [cytosol] + ethanesulfonate [periplasm] + H2O [cytosol] => ADP [cytosol] + ethanesulfonate [cytosol] + H+ [cytosol] + phosphate [cytosol] | several | - | - | -
ETOHtex: ethanol diffusion extracellular to periplasm | Ethanol [extracellular space] <=> Ethanol [periplasm] | several | - | - | -
ETOHt2rpp: ethanol reversible transport via proton symport, periplasmatic | Ethanol [periplasm] + H+ [periplasm] <=> Ethanol [cytosol] + H+ [cytosol] | several | - | - | -
FE2tex: Fe2+ diffusion extracellular to periplasm | Fe2+ [extracellular space] <=> Fe2+ [periplasm] | several | - | - | -
FE2abcpp: iron (II) transport via ABC system, periplasmatic | ATP [cytosol] + Fe2+ [periplasm] + H2O [cytosol] => ADP [cytosol] + Fe2+ [cytosol] + H+ [cytosol] + phosphate [cytosol] | several | - | - | -
FE3tex: Fe3+ diffusion extracellular to periplasm | Fe3+ [extracellular space] <=> Fe3+ [periplasm] | several | - | - | -
FE3abcpp: iron (III) transport via ABC system, periplasmatic | ATP [cytosol] + Fe3+ [periplasm] + H2O [cytosol] => ADP [cytosol] + Fe3+ [cytosol] + H+ [cytosol] + phosphate [cytosol] | several | 3.6.3.30 | - | -
FE3t4pp: iron III transport, periplasmatic | Fe3+ [periplasm] => Fe3+ [cytosol] | several | - | - | -
FECRMtex: Ferrichrome diffusion extracellular to periplasm | Ferrichrome [extracellular space] <=> Ferrichrome [periplasm] | several | - | - | -
FECRMabcpp: Ferrichrome transport via ABC module, periplasmatic | ATP [cytosol] + Ferrichrome [periplasm] + H2O [cytosol] => ADP [cytosol] + Ferrichrome [cytosol] + H+ [cytosol] + phosphate [cytosol] | several | 3.6.3.34 | - | -
FORtex: Formate diffusion extracellular to periplasm | Formate [extracellular space] <=> Formate [periplasm] | several | - | - | -
FORt2rpp: formate transport in via proton symport, periplasmatic | Formate [periplasm] + H+ [periplasm] <=> Formate [cytosol] + H+ [cytosol] | several | - | - | -
FRUtex: D-Fructose diffusion extracellular to periplasm | D-Fructose [extracellular space] <=> D-Fructose [periplasm] | several | - | - | -
FRUptspp: D-fructose transport via PEP:Pyr PTS, periplasmatic | D-Fructose [periplasm] + Phosphoenolpyruvate [cytosol] => D-Fructose 1-phosphate [cytosol] + Pyruvate [cytosol] | several | - | - | -
FUC1P_Ltex: L-Fucose 1-phosphate diffusion extracellular to periplasm | L-Fucose 1-phosphate [extracellular space] <=> L-Fucose 1-phosphate [periplasm] | several | - | - | -
F1PPtpp: Fucose 1-phosphate transport via phosphate antiport, periplasmatic | L-Fucose 1-phosphate [periplasm] + 2 phosphate [cytosol] <=> L-Fucose 1-phosphate [cytosol] + 2 phosphate [periplasm] | several | - | - | -
FUMtex: Fumarate diffusion extracellular to periplasm | Fumarate [extracellular space] <=> Fumarate [periplasm] | several | - | - | -
FUMt2_2pp: Fumarate transport via proton symport (2 H), periplasmatic | Fumarate [periplasm] + 2 H+ [periplasm] => Fumarate [cytosol] + 2 H+ [cytosol] | several | - | - | -
FUMtpp: Fumarate transport via diffusion, periplasmatic | Fumarate [cytosol] <=> Fumarate [periplasm] | several | - | - | -
G6Ptex: D-Glucose 6-phosphate diffusion extracellular to periplasm | D-Glucose 6-phosphate [extracellular space] <=> D-Glucose 6-phosphate [periplasm] | several | - | - | -
G6Pt6_2pp: Glucose-6-phosphate transport via phosphate antiport, periplasmatic | D-Glucose 6-phosphate [periplasm] + 2 phosphate [cytosol] => D-Glucose 6-phosphate [cytosol] + 2 phosphate [periplasm] | several | - | - | -
GALCTN_Dtex: D-Galactonate diffusion extracellular to periplasm | D-Galactonate [extracellular space] <=> D-Galactonate [periplasm] | several | - | - | -
GALCTNt2rpp: D-galactonate transport via proton symport, reversible, periplasmatic | D-Galactonate [periplasm] + H+ [periplasm] <=> D-Galactonate [cytosol] + H+ [cytosol] | several | - | - | -
GALCT_Dtex: D-Galactarate diffusion extracellular to periplasm | D-Galactarate [extracellular space] <=> D-Galactarate [periplasm] | several | - | - | -
GALACtpp: galactarate transport in via proton symport, periplasmatic | D-Galactarate [periplasm] + H+ [periplasm] <=> D-Galactarate [cytosol] + H+ [cytosol] | several | - | - | -
GALTtex: galactitol diffusion extracellular to periplasm | galactitol [extracellular space] <=> galactitol [periplasm] | several | - | - | -
GALTptspp: Galactitol transport via PEP:Pyr PTS, periplasmatic | galactitol [periplasm] + Phosphoenolpyruvate [cytosol] => Galactitol 1-phosphate [cytosol] + Pyruvate [cytosol] | several | - | - | -
GALURt2rpp: galacturonate transport in via proton symport, periplasmatic | D-Galacturonate [cytosol] + H+ [cytosol] <=> D-Galacturonate [periplasm] + H+ [periplasm] | several | - | - | -
GALURtex: D-Galacturonate diffusion extracellular to periplasm | D-Galacturonate [extracellular space] <=> D-Galacturonate [periplasm] | several | - | - | -
GALtex: D-Galactose diffusion extracellular to periplasm | D-Galactose [extracellular space] <=> D-Galactose [periplasm] | several | - | - | -
GALabcpp: D-galactose transport via ABC system, periplasmatic | ATP [cytosol] + D-Galactose [periplasm] + H2O [cytosol] => ADP [cytosol] + D-Galactose [cytosol] + H+ [cytosol] + phosphate [cytosol] | several | 3.6.3.17 | - | -
GALt2_2pp: D-Galactose Transport via Proton Symport, periplasmatic | D-Galactose [periplasm] + 2 H+ [periplasm] <=> D-Galactose [cytosol] + 2 H+ [cytosol] | several | - | - | -
GAMtex: D-Glucosamine diffusion extracellular to periplasm | D-Glucosamine [extracellular space] <=> D-Glucosamine [periplasm] | several | - | - | -
GAMptspp: D-glucosamine transport via PEP:Pyr PTS, periplasmatic | D-Glucosamine [periplasm] + Phosphoenolpyruvate [cytosol] => D-Glucosamine 6-phosphate [cytosol] + Pyruvate [cytosol] | several | - | - | -
GAMt2rpp: glucosamine transport (proton symport), periplasmatic | D-Glucosamine [periplasm] + H+ [periplasm] <=> D-Glucosamine [cytosol] + H+ [cytosol] | several | - | - | -
GCALDtex: glycolaldehyde diffusion extracellular to periplasm | glycolaldehyde [extracellular space] <=> glycolaldehyde [periplasm] | several | - | - | -
GCALDtpp: Glycoaldehydye reversible transport, periplasmatic | glycolaldehyde [periplasm] <=> glycolaldehyde [cytosol] | several | - | - | -
GLCNtex: D-gluconate diffusion extracellular to periplasm | D-gluconate [extracellular space] <=> D-gluconate [periplasm] | several | - | - | -
GLCNt2rpp: D-gluconate transport via proton symport, reversible, periplasmatic | D-gluconate [periplasm] + H+ [periplasm] <=> D-gluconate [cytosol] + H+ [cytosol] | several | - | - | -
GLCRtex: D-glucarate(2-) diffusion extracellular to periplasm | D-glucarate(2-) [extracellular space] <=> D-glucarate(2-) [periplasm] | several | - | - | -
GLCRt2pp: glucarate transport in via proton symport, periplasmatic | D-glucarate(2-) [periplasm] + H+ [periplasm] <=> D-glucarate(2-) [cytosol] + H+ [cytosol] | several | - | - | -
GLCURtex: D-glucuronate diffusion extracellular to periplasm | D-glucuronate [extracellular space] <=> D-glucuronate [periplasm] | several | - | - | -
GLCURt2rpp: glucuronate transport in via proton symport, periplasmatic | D-glucuronate [periplasm] + H+ [periplasm] <=> D-glucuronate [cytosol] + H+ [cytosol] | several | - | - | -
GLC_Dtex: D-glucose diffusion extracellular to periplasm | D-glucose [extracellular space] <=> D-glucose [periplasm] | several | - | - | -
GLCabcpp: D-glucose transport via ABC system, periplasmatic | ATP [cytosol] + D-glucose [periplasm] + H2O [cytosol] => ADP [cytosol] + D-glucose [cytosol] + H+ [cytosol] + phosphate [cytosol] | several | 3.6.3.17 | - | -
GLCptspp: D-glucose transport via PEP:Pyr PTS, periplasmatic | D-glucose [periplasm] + Phosphoenolpyruvate [cytosol] => D-Glucose 6-phosphate [cytosol] + Pyruvate [cytosol] | several | - | - | -
GLCt2pp: D-glucose transport in via proton symport, periplasmatic | D-glucose [periplasm] + H+ [periplasm] => D-glucose [cytosol] + H+ [cytosol] | several | - | - | -
GLN_Ltex: L-glutamine diffusion extracellular to periplasm | L-glutamine [extracellular space] <=> L-glutamine [periplasm] | several | - | - | -
GLNabcpp: L-glutamine transport via ABC system, periplasmatic | ATP [cytosol] + L-glutamine [periplasm] + H2O [cytosol] => ADP [cytosol] + L-glutamine [cytosol] + H+ [cytosol] + phosphate [cytosol] | several | 3.6.3.21 | - | -
GLU_Ltex: L-glutamate diffusion extracellular to periplasm | L-glutamate [extracellular space] <=> L-glutamate [periplasm] | several | - | - | -
GLUabcpp: L-glutamate transport via ABC system, periplasmatic | ATP [cytosol] + L-glutamate [periplasm] + H2O [cytosol] => ADP [cytosol] + L-glutamate [cytosol] + H+ [cytosol] + phosphate [cytosol] | several | 3.6.3.21 | - | -
GLUt2rpp: L-glutamate transport via proton symport, reversible, periplasmatic | L-glutamate [periplasm] + H+ [periplasm] <=> L-glutamate [cytosol] + H+ [cytosol] | several | - | - | -
r1144pp: Major Facilitator (Mfs) Tcdb:2.A.18.6.3, periplasmatic | L-glutamate [periplasm] + Sodium [periplasm] => L-glutamate [cytosol] + Sodium [cytosol] | several | - | - | -
GLYASNtex: Glycyl-L-asparagine diffusion extracellular to periplasm | Glycyl-L-asparagine [extracellular space] <=> Glycyl-L-asparagine [periplasm] | several | - | - | -
GLYASNabcpp: Glycyl-L-asparagine transport via ABC system, periplasmatic | ATP [cytosol] + Glycyl-L-asparagine [periplasm] + H2O [cytosol] => ADP [cytosol] + Glycyl-L-asparagine [cytosol] + H+ [cytosol] + phosphate [cytosol] | several | - | - | -
GLYASPtex: Glycyl-L-aspartate diffusion extracellular to periplasm | Glycyl-L-aspartate [extracellular space] <=> Glycyl-L-aspartate [periplasm] | several | - | - | -
GLYASPabcpp: Glycyl-L-aspartate transport via ABC system, periplasmatic | ATP [cytosol] + Glycyl-L-aspartate [periplasm] + H2O [cytosol] => ADP [cytosol] + Glycyl-L-aspartate [cytosol] + H+ [cytosol] + phosphate [cytosol] | several | - | - | -
GLYBtex: glycine betaine diffusion extracellular to periplasm | glycine betaine [extracellular space] <=> glycine betaine [periplasm] | several | - | - | -
GLYBabcpp: Glycine betaine transport via ABC system, periplasmatic | ATP [cytosol] + glycine betaine [periplasm] + H2O [cytosol] => ADP [cytosol] + glycine betaine [cytosol] + H+ [cytosol] + phosphate [cytosol] | several | - | - | -
GLYC3Ptex: Glycerol 3-phosphate diffusion extracellular to periplasm | Glycerol 3-phosphate [extracellular space] <=> Glycerol 3-phosphate [periplasm] | several | - | - | -
GLYC3Pabcpp: sn-Glycerol 3-phosphate transport via ABC system, periplasmatic | ATP [cytosol] + Glycerol 3-phosphate [periplasm] + H2O [cytosol] => ADP [cytosol] + Glycerol 3-phosphate [cytosol] + H+ [cytosol] + phosphate [cytosol] | several | 3.6.3.20 | - | -
GLYCYStex: Gly-Cys diffusion extracellular to periplasm | Gly-Cys [extracellular space] <=> Gly-Cys [periplasm] | several | - | - | -
GLYCYSabcpp: Gly-Cys ABC transporter, periplasmatic | ATP [cytosol] + Gly-Cys [periplasm] + H2O [cytosol] => ADP [cytosol] + Gly-Cys [cytosol] + H+ [cytosol] + phosphate [cytosol] | several | - | - | -